Keratan sulfate biosynthesis in Homo sapiens
Subsystem of blankName (saracardoso/Metabolic_Models), a genome-scale metabolic model of Homo sapiens. It holds 59 reactions and 22 genes.

- CMP-N-acetylneuraminate + l2fn2m2masn -> CMP + H+ + keratan sulfate I biosynthesis, precursor 1 in the Golgi apparatus. MAR07335 (EC 2.4.99.6), encoded by ST3GAL4 or ST3GAL3. Closed in the default model.
- keratan sulfate I biosynthesis, precursor 1 + UDP-N-acetylglucosamine -> H+ + keratan sulfate I biosynthesis, precursor 2 + UDP in the Golgi apparatus. MAR07336, encoded by B3GNT7 or B3GNT2 or B4GAT1 or QTGAL or B3GNT4 or B3GNT8 or B3GNT3. Closed in the default model.
- keratan sulfate I biosynthesis, precursor 2 + UDP-galactose -> H+ + keratan sulfate I biosynthesis, precursor 3 + UDP in the Golgi apparatus. MAR07337, encoded by B4GALT1 or B4GALT2 or B4GALT5 or B4GALT3. Closed in the default model.
- keratan sulfate I biosynthesis, precursor 3 + UDP-N-acetylglucosamine -> H+ + keratan sulfate I biosynthesis, precursor 4 + UDP in the Golgi apparatus. MAR07338, encoded by B3GNT7 or B3GNT2 or B4GAT1 or QTGAL or B3GNT4 or B3GNT8 or B3GNT3. Closed in the default model.
- keratan sulfate I biosynthesis, precursor 4 + PAPS -> H+ + keratan sulfate I biosynthesis, precursor 5 + PAP in the Golgi apparatus. MAR07339 (EC 2.8.2.-), encoded by CHST5 or CHST4 or CHST2 or CHST6. Closed in the default model.
- keratan sulfate I biosynthesis, precursor 5 + UDP-galactose -> H+ + keratan sulfate I biosynthesis, precursor 6 + UDP in the Golgi apparatus. MAR07340, encoded by B4GALT1 or B4GALT2 or B4GALT5 or B4GALT3. Closed in the default model.
- keratan sulfate I biosynthesis, precursor 6 + UDP-N-acetylglucosamine -> H+ + keratan sulfate I biosynthesis, precursor 7 + UDP in the Golgi apparatus. MAR07341, encoded by B3GNT7 or B3GNT2 or B4GAT1 or QTGAL or B3GNT4 or B3GNT8 or B3GNT3. Closed in the default model.
- keratan sulfate I biosynthesis, precursor 7 + PAPS -> H+ + keratan sulfate I biosynthesis, precursor 8 + PAP in the Golgi apparatus. MAR07342 (EC 2.8.2.-), encoded by CHST5 or CHST4 or CHST2 or CHST6. Closed in the default model.
- keratan sulfate I biosynthesis, precursor 8 + UDP-galactose -> H+ + keratan sulfate I biosynthesis, precursor 9 + UDP in the Golgi apparatus. MAR07343, encoded by B4GALT1 or B4GALT2 or B4GALT5 or B4GALT3. Closed in the default model.
- keratan sulfate I biosynthesis, precursor 9 + UDP-N-acetylglucosamine -> H+ + keratan sulfate I biosynthesis, precursor 10 + UDP in the Golgi apparatus. MAR07344, encoded by B3GNT7 or B3GNT2 or B4GAT1 or QTGAL or B3GNT4 or B3GNT8 or B3GNT3. Closed in the default model.
- keratan sulfate I biosynthesis, precursor 10 + PAPS -> H+ + keratan sulfate I biosynthesis, precursor 11 + PAP in the Golgi apparatus. MAR07345 (EC 2.8.2.-), encoded by CHST5 or CHST4 or CHST2 or CHST6. Closed in the default model.
- keratan sulfate I biosynthesis, precursor 11 + UDP-galactose -> H+ + keratan sulfate I biosynthesis, precursor 12 + UDP in the Golgi apparatus. MAR07346, encoded by B4GALT1 or B4GALT2 or B4GALT5 or B4GALT3. Closed in the default model.
- keratan sulfate I biosynthesis, precursor 12 + UDP-N-acetylglucosamine -> H+ + keratan sulfate I biosynthesis, precursor 13 + UDP in the Golgi apparatus. MAR07347, encoded by B3GNT7 or B3GNT2 or B4GAT1 or QTGAL or B3GNT4 or B3GNT8 or B3GNT3. Closed in the default model.
- keratan sulfate I biosynthesis, precursor 13 + PAPS -> H+ + keratan sulfate I biosynthesis, precursor 14 + PAP in the Golgi apparatus. MAR07348 (EC 2.8.2.-), encoded by CHST5 or CHST4 or CHST2 or CHST6. Closed in the default model.
- keratan sulfate I biosynthesis, precursor 14 + UDP-galactose -> H+ + keratan sulfate I biosynthesis, precursor 15 + UDP in the Golgi apparatus. MAR07349, encoded by B4GALT1 or B4GALT2 or B4GALT5 or B4GALT3. Closed in the default model.
- keratan sulfate I biosynthesis, precursor 15 + UDP-N-acetylglucosamine -> H+ + keratan sulfate I biosynthesis, precursor 16 + UDP in the Golgi apparatus. MAR07350, encoded by B3GNT7 or B3GNT2 or B4GAT1 or QTGAL or B3GNT4 or B3GNT8 or B3GNT3. Closed in the default model.
- keratan sulfate I biosynthesis, precursor 16 + PAPS -> H+ + keratan sulfate I biosynthesis, precursor 17 + PAP in the Golgi apparatus. MAR07351 (EC 2.8.2.-), encoded by CHST5 or CHST4 or CHST2 or CHST6. Closed in the default model.
- keratan sulfate I biosynthesis, precursor 17 + UDP-galactose -> H+ + keratan sulfate I biosynthesis, precursor 18 + UDP in the Golgi apparatus. MAR07352, encoded by B4GALT1 or B4GALT2 or B4GALT5 or B4GALT3. Closed in the default model.
- keratan sulfate I biosynthesis, precursor 18 + UDP-N-acetylglucosamine -> H+ + keratan sulfate I biosynthesis, precursor 19 + UDP in the Golgi apparatus. MAR07353, encoded by B3GNT7 or B3GNT2 or B4GAT1 or QTGAL or B3GNT4 or B3GNT8 or B3GNT3. Closed in the default model.
- keratan sulfate I biosynthesis, precursor 19 + PAPS -> H+ + keratan sulfate I biosynthesis, precursor 20 + PAP in the Golgi apparatus. MAR07354 (EC 2.8.2.-), encoded by CHST5 or CHST4 or CHST2 or CHST6. Closed in the default model.
- keratan sulfate I biosynthesis, precursor 20 + UDP-galactose -> H+ + keratan sulfate I biosynthesis, precursor 21 + UDP in the Golgi apparatus. MAR07355, encoded by B4GALT1 or B4GALT2 or B4GALT5 or B4GALT3. Closed in the default model.
- keratan sulfate I biosynthesis, precursor 21 + UDP-N-acetylglucosamine -> H+ + keratan sulfate I biosynthesis, precursor 22 + UDP in the Golgi apparatus. MAR07356, encoded by B3GNT7 or B3GNT2 or B4GAT1 or QTGAL or B3GNT4 or B3GNT8 or B3GNT3. Closed in the default model.
- keratan sulfate I biosynthesis, precursor 22 + PAPS -> H+ + keratan sulfate I biosynthesis, precursor 23 + PAP in the Golgi apparatus. MAR07357 (EC 2.8.2.-), encoded by CHST5 or CHST4 or CHST2 or CHST6. Closed in the default model.
- keratan sulfate I biosynthesis, precursor 23 + UDP-galactose -> H+ + keratan sulfate I biosynthesis, precursor 24 + UDP in the Golgi apparatus. MAR07358, encoded by B4GALT1 or B4GALT2 or B4GALT5 or B4GALT3. Closed in the default model.
- keratan sulfate I biosynthesis, precursor 24 + UDP-N-acetylglucosamine -> H+ + keratan sulfate I biosynthesis, precursor 25 + UDP in the Golgi apparatus. MAR07359, encoded by B3GNT7 or B3GNT2 or B4GAT1 or QTGAL or B3GNT4 or B3GNT8 or B3GNT3. Closed in the default model.
- keratan sulfate I biosynthesis, precursor 25 + PAPS -> H+ + keratan sulfate I biosynthesis, precursor 26 + PAP in the Golgi apparatus. MAR07360 (EC 2.8.2.-), encoded by CHST5 or CHST4 or CHST2 or CHST6. Closed in the default model.
- keratan sulfate I biosynthesis, precursor 26 + UDP-galactose -> H+ + keratan sulfate I biosynthesis, precursor 27 + UDP in the Golgi apparatus. MAR07361, encoded by B4GALT1 or B4GALT2 or B4GALT5 or B4GALT3. Closed in the default model.
- keratan sulfate I biosynthesis, precursor 27 + UDP-N-acetylglucosamine -> H+ + keratan sulfate I biosynthesis, precursor 28 + UDP in the Golgi apparatus. MAR07362, encoded by B3GNT7 or B3GNT2 or B4GAT1 or QTGAL or B3GNT4 or B3GNT8 or B3GNT3. Closed in the default model.
- keratan sulfate I biosynthesis, precursor 28 + PAPS -> H+ + keratan sulfate I biosynthesis, precursor 29 + PAP in the Golgi apparatus. MAR07363 (EC 2.8.2.-), encoded by CHST5 or CHST4 or CHST2 or CHST6. Closed in the default model.
- keratan sulfate I biosynthesis, precursor 29 + UDP-galactose -> H+ + keratan sulfate I biosynthesis, precursor 30 + UDP in the Golgi apparatus. MAR07364, encoded by B4GALT1 or B4GALT2 or B4GALT5 or B4GALT3. Closed in the default model.
- keratan sulfate I biosynthesis, precursor 30 + UDP-N-acetylglucosamine -> H+ + keratan sulfate I biosynthesis, precursor 31 + UDP in the Golgi apparatus. MAR07365, encoded by B3GNT7 or B3GNT2 or B4GAT1 or QTGAL or B3GNT4 or B3GNT8 or B3GNT3. Closed in the default model.
- keratan sulfate I biosynthesis, precursor 31 + PAPS -> H+ + keratan sulfate I biosynthesis, precursor 32 + PAP in the Golgi apparatus. MAR07366 (EC 2.8.2.-), encoded by CHST5 or CHST4 or CHST2 or CHST6. Closed in the default model.
- keratan sulfate I biosynthesis, precursor 32 + UDP-galactose -> H+ + keratan sulfate I biosynthesis, precursor 33 + UDP in the Golgi apparatus. MAR07367, encoded by B4GALT1 or B4GALT2 or B4GALT5 or B4GALT3. Closed in the default model.
- keratan sulfate I biosynthesis, precursor 33 + UDP-N-acetylglucosamine -> H+ + keratan sulfate I biosynthesis, precursor 34 + UDP in the Golgi apparatus. MAR07368, encoded by B3GNT7 or B3GNT2 or B4GAT1 or QTGAL or B3GNT4 or B3GNT8 or B3GNT3. Closed in the default model.
- keratan sulfate I biosynthesis, precursor 34 + PAPS -> H+ + keratan sulfate I biosynthesis, precursor 35 + PAP in the Golgi apparatus. MAR07369 (EC 2.8.2.-), encoded by CHST5 or CHST4 or CHST2 or CHST6. Closed in the default model.
- keratan sulfate I biosynthesis, precursor 35 + UDP-galactose -> H+ + keratan sulfate I biosynthesis, precursor 36 + UDP in the Golgi apparatus. MAR07370, encoded by B4GALT1 or B4GALT2 or B4GALT5 or B4GALT3. Closed in the default model.
- keratan sulfate I biosynthesis, precursor 36 + PAPS -> H+ + keratan sulfate I + PAP in the Golgi apparatus. MAR07371 (EC 2.8.2.17, 2.8.2.21), encoded by CHST3 or CHST7 or CHST1. Closed in the default model.
- CMP-N-acetylneuraminate + core 2 -> CMP + H+ + keratan sulfate II biosynthesis, precursor 1 in the Golgi apparatus. MAR07442 (EC 2.4.99.4), encoded by ST3GAL1 or ST3GAL4 or ST3GAL2. Closed in the default model.
- keratan sulfate II biosynthesis, precursor 1 + UDP-galactose -> H+ + keratan sulfate II biosynthesis, precursor 2 + UDP in the Golgi apparatus. MAR07443, encoded by B4GALT1 or B4GALT2 or B4GALT5 or B4GALT3. Closed in the default model.
- keratan sulfate II biosynthesis, precursor 2 + UDP-N-acetylglucosamine -> H+ + keratan sulfate II biosynthesis, precursor 3 + UDP in the Golgi apparatus. MAR07444, encoded by B3GNT7 or B3GNT2 or B4GAT1 or QTGAL or B3GNT4 or B3GNT8 or B3GNT3. Closed in the default model.
- keratan sulfate II biosynthesis, precursor 3 + UDP-galactose -> H+ + keratan sulfate II biosynthesis, precursor 4 + UDP in the Golgi apparatus. MAR07445, encoded by B4GALT1 or B4GALT2 or B4GALT5 or B4GALT3. Closed in the default model.
- keratan sulfate II biosynthesis, precursor 4 + UDP-N-acetylglucosamine -> H+ + keratan sulfate II biosynthesis, precursor 5 + UDP in the Golgi apparatus. MAR07446, encoded by B3GNT7 or B3GNT2 or B4GAT1 or QTGAL or B3GNT4 or B3GNT8 or B3GNT3. Closed in the default model.
- keratan sulfate II biosynthesis, precursor 5 + PAPS -> H+ + keratan sulfate II biosynthesis, precursor 6 + PAP in the Golgi apparatus. MAR07447 (EC 2.8.2.-), encoded by CHST5 or CHST4 or CHST2 or CHST6. Closed in the default model.
- keratan sulfate II biosynthesis, precursor 6 + UDP-galactose -> H+ + keratan sulfate II biosynthesis, precursor 7 + UDP in the Golgi apparatus. MAR07448, encoded by B4GALT1 or B4GALT2 or B4GALT5 or B4GALT3. Closed in the default model.
- keratan sulfate II biosynthesis, precursor 7 + UDP-N-acetylglucosamine -> H+ + keratan sulfate II biosynthesis, precursor 8 + UDP in the Golgi apparatus. MAR07449, encoded by B3GNT7 or B3GNT2 or B4GAT1 or QTGAL or B3GNT4 or B3GNT8 or B3GNT3. Closed in the default model.
- keratan sulfate II biosynthesis, precursor 8 + PAPS -> H+ + keratan sulfate II biosynthesis, precursor 9 + PAP in the Golgi apparatus. MAR07450 (EC 2.8.2.-), encoded by CHST5 or CHST4 or CHST2 or CHST6. Closed in the default model.
- keratan sulfate II biosynthesis, precursor 9 + UDP-galactose -> H+ + keratan sulfate II biosynthesis, precursor 10 + UDP in the Golgi apparatus. MAR07451, encoded by B4GALT1 or B4GALT2 or B4GALT5 or B4GALT3. Closed in the default model.
- keratan sulfate II biosynthesis, precursor 10 + PAPS -> H+ + keratan sulfate II (core 2-linked) + PAP in the Golgi apparatus. MAR07452 (EC 2.8.2.17, 2.8.2.21), encoded by CHST3 or CHST7 or CHST1. Closed in the default model.
- core 4 + 2 UDP-galactose -> 2 H+ + keratan sulfate II (core 4-linked), biosynthesis, precursor 1 + 2 UDP in the Golgi apparatus. MAR07471, encoded by B4GALT1 or B4GALT2 or B4GALT5 or B4GALT3. Closed in the default model.
- CMP-N-acetylneuraminate + keratan sulfate II (core 4-linked), biosynthesis, precursor 1 -> CMP + H+ + keratan sulfate II (core 4-linked), biosynthesis, precursor 2 in the Golgi apparatus. MAR07472 (EC 2.4.99.4), encoded by ST3GAL1 or ST3GAL4 or ST3GAL2. Closed in the default model.
- keratan sulfate II (core 4-linked), biosynthesis, precursor 2 + UDP-N-acetylglucosamine -> H+ + keratan sulfate II (core 4-linked), biosynthesis, precursor 3 + UDP in the Golgi apparatus. MAR07473, encoded by B3GNT7 or B3GNT2 or B4GAT1 or QTGAL or B3GNT4 or B3GNT8 or B3GNT3. Closed in the default model.
- keratan sulfate II (core 4-linked), biosynthesis, precursor 3 + UDP-galactose -> H+ + keratan sulfate II (core 4-linked), biosynthesis, precursor 4 + UDP in the Golgi apparatus. MAR07474, encoded by B4GALT1 or B4GALT2 or B4GALT5 or B4GALT3. Closed in the default model.
- keratan sulfate II (core 4-linked), biosynthesis, precursor 4 + UDP-N-acetylglucosamine -> H+ + keratan sulfate II (core 4-linked), biosynthesis, precursor 5 + UDP in the Golgi apparatus. MAR07475, encoded by B3GNT7 or B3GNT2 or B4GAT1 or QTGAL or B3GNT4 or B3GNT8 or B3GNT3. Closed in the default model.
- keratan sulfate II (core 4-linked), biosynthesis, precursor 5 + PAPS -> H+ + keratan sulfate II (core 4-linked), biosynthesis, precursor 6 + PAP in the Golgi apparatus. MAR07476 (EC 2.8.2.-), encoded by CHST5 or CHST4 or CHST2 or CHST6. Closed in the default model.
- keratan sulfate II (core 4-linked), biosynthesis, precursor 6 + UDP-galactose -> H+ + keratan sulfate II (core 4-linked), biosynthesis, precursor 7 + UDP in the Golgi apparatus. MAR07477, encoded by B4GALT1 or B4GALT2 or B4GALT5 or B4GALT3. Closed in the default model.
- keratan sulfate II (core 4-linked), biosynthesis, precursor 7 + UDP-N-acetylglucosamine -> H+ + keratan sulfate II (core 4-linked), biosynthesis, precursor 8 + UDP in the Golgi apparatus. MAR07478, encoded by B3GNT7 or B3GNT2 or B4GAT1 or QTGAL or B3GNT4 or B3GNT8 or B3GNT3. Closed in the default model.
- keratan sulfate II (core 4-linked), biosynthesis, precursor 8 + PAPS -> H+ + keratan sulfate II (core 4-linked), biosynthesis, precursor 9 + PAP in the Golgi apparatus. MAR07479 (EC 2.8.2.-), encoded by CHST5 or CHST4 or CHST2 or CHST6. Closed in the default model.
- keratan sulfate II (core 4-linked), biosynthesis, precursor 9 + UDP-galactose -> H+ + keratan sulfate II (core 4-linked), biosynthesis, precursor 10 + UDP in the Golgi apparatus. MAR07480, encoded by B4GALT1 or B4GALT2 or B4GALT5 or B4GALT3. Closed in the default model.
- keratan sulfate II (core 4-linked), biosynthesis, precursor 10 + PAPS -> H+ + keratan sulfate II (core 4-linked) + PAP in the Golgi apparatus. MAR07481 (EC 2.8.2.17, 2.8.2.21), encoded by CHST3 or CHST7 or CHST1. Closed in the default model.

Genes: ST3GAL4, ST3GAL3, B3GNT7, B3GNT2, B4GAT1, QTGAL, B3GNT4, B3GNT8, B3GNT3, B4GALT1, B4GALT2, B4GALT5, B4GALT3, CHST5, CHST4, CHST2, CHST6, CHST3, CHST7, CHST1, ST3GAL1, ST3GAL2